Nitrogen metabolism in Escherichia coli P0304777 3
Subsystem of AGORA2 Escherichia coli P0304777 3, a genome-scale metabolic model of Escherichia coli P0304777 3, version 2.01. It holds 6 reactions and 3 genes.

- Cyanate + H2O => Carbamate in the cytosol. carbamate hydro-lyase (EC 4.2.1.104), encoded by ECP03047773_RS20665.
- Carbamate + 2 H+ <=> CO2 + Ammonium in the cytosol. carbamate hydro-lyase (EC 4.2.1.104), encoded by ECP03047773_RS20665.
- Cyanate + H+ + Bicarbonate <=> Carbamate + CO2 in the cytosol. Cyanate C-N-lyase, encoded by ECP03047773_RS20665.
- NADH + 2 Nitric oxide + 2 O2 => H+ + NAD+ + 2 Nitrate in the cytosol. nitric oxide dioxygenase (EC 1.14.12.17), encoded by 1116165.3.3036_88.peg.
- NADPH + 2 Nitric oxide + 2 O2 => H+ + NADP+ + 2 Nitrate in the cytosol. nitric oxide dioxygenase (EC 1.14.12.17), encoded by 1116165.3.3036_88.peg.
- H2O + 2 H+ + (-)-Ureidoglycolate => CO2 + glyoxylate + 2 Ammonium in the cytosol. Ureidoglycolate hydrolase (EC 3.5.3.19), encoded by ECP03047773_RS19910.

Genes: ECP03047773_RS20665, 1116165.3.3036_88.peg, ECP03047773_RS19910